# Cardiolipin Biosynthesis CL(14:1(9Z)/16:1(11Z)/18:0/22:0) (SMP0010277, PW011135)

Organism: Saccharomyces cerevisiae
Category: Metabolite Pathway / Metabolic

## Reactions
1. Hydrogen Ion + Glycerone phosphate + NADPH => NADP + Glycerol 3-phosphate
2. (2E)-Hexadecenoyl-CoA + Glycerol 3-phosphate => Coenzyme A + 1-palmitoylglycerol 3-phosphate; catalysed by Glycerol-3-phosphate O-acyltransferase (GPT2, SCT1)
3. Palmityl-CoA + 1-palmitoylglycerol 3-phosphate => Coenzyme A + PA(14:1(9Z)/16:1(11Z)); catalysed by oleoyl-CoA: lysophosphatidate acyltransferase (LOA1, ALE1, TGL4, SLC1, TGL5)
4. Transport: PA(14:1(9Z)/16:1(11Z)) [Mitochondrial Outer Membrane] => PA(14:1(9Z)/16:1(11Z)) [Inner Membrane]; transporter: Ups1/Mdm35p heterodimer (UPS1, MDM35)
5. Transport: PA(14:1(9Z)/16:1(11Z)) [Endoplasmic Reticulum] => PA(14:1(9Z)/16:1(11Z)) [Mitochondrial Outer Membrane]; transporter: ERMES COMPLEX (MMM1, MDM12, MDM10, MDM34)
6. Cytidine triphosphate + Hydrogen Ion + PA(14:1(9Z)/16:1(11Z)) => Pyrophosphate + CDP-DG(14:1(9Z)/16:1(11Z)); catalysed by Phosphatidate cytidylyltransferase (CDS1, TAM41); EC 2.7.7.41
7. CDP-DG(14:1(9Z)/16:1(11Z)) + Glycerol 3-phosphate => Cytidine monophosphate + Hydrogen Ion + PGP(14:1(9Z)/16:1(11Z)); catalysed by CDP-diacylglycerol--glycerol-3-phosphate 3-phosphatidyltransferase (PGS1); EC 2.7.8.5
8. Water + PGP(14:1(9Z)/16:1(11Z)) => PG(14:1(9Z)/16:1(11Z)) + Phosphate; catalysed by Phosphatidylglycerophosphatase GEP4, mitochondrial (GEP4); EC 3.1.3.27
9. PG(14:1(9Z)/16:1(11Z)) + CDP-DG(18:0/22:0) => Cytidine monophosphate + Hydrogen Ion + CL(14:1(9Z)/16:1(11Z)/18:0/22:0); catalysed by Cardiolipin synthase (CMP-forming) (CRD1); EC 2.7.8.41
10. CL(14:1(9Z)/16:1(11Z)/18:0/22:0) => CL(14:1(9Z)/16:1(11Z)/18:0/22:0) (the change is not specified)
11. CL(14:1(9Z)/16:1(11Z)/18:0/22:0) => 1-MLCL(0:0/16:0/16:0/16:0); catalysed by lipase Cldp1 (CENPK1137D_3078)
12. 1-MLCL(0:0/16:0/16:0/16:0) => 2-MLCL(16:0/16:0/16:0/0:0)
13. 2-MLCL(16:0/16:0/16:0/0:0) => 2-MLCL(16:0/16:0/16:0/0:0) (the change is not specified)
14. 2-MLCL(16:0/16:0/16:0/0:0) => CL(14:1(9Z)/16:1(11Z)/18:0/22:0); catalysed by transacylase Taz1p (CENPK1137D_1833)

## Proteins
Glycerol-3-phosphate O-acyltransferase 2 (GPT2, P36148); Glycerol-3-phosphate O-acyltransferase 1 (SCT1, P32784); acyl-CoA:lyso-phospholipid acyltransferase (ALE1, Q08548); Probable 1-acyl-sn-glycerol-3-phosphate acyltransferase (SLC1, P33333); Lipase 4 (TGL4, P36165); Lysophosphatidic acid:oleoyl-CoA acyltransferase 1 (LOA1, Q06508); Lipase 5 (TGL5, Q12043); CDP-diacylglycerol--glycerol-3-phosphate 3-phosphatidyltransferase (PGS1, P25578); Phosphatidate cytidylyltransferase, mitochondrial (TAM41, P53230); Phosphatidylglycerophosphatase GEP4, mitochondrial (GEP4, P38812); Protein UPS1, mitochondrial (UPS1, Q05776); Mitochondrial distribution and morphology protein 34 (MDM34, P53083); Phosphatidate cytidylyltransferase (CDS1, P38221); Mitochondrial distribution and morphology protein 35 (MDM35, O60200); Maintenance of mitochondrial morphology protein 1 (MMM1, P41800); Mitochondrial distribution and morphology protein 10 (MDM10, P18409); Mitochondrial distribution and morphology protein 12 (MDM12, Q92328); Cardiolipin synthase (CMP-forming) (CRD1, Q07560); lipase Cldp1 (CENPK1137D_3078, N1P9W4); transacylase Taz1p (CENPK1137D_1833, N1NWI7)

## Metabolites
(2E)-Hexadecenoyl-CoA; 1-MLCL(0:0/16:0/16:0/16:0); 1-palmitoylglycerol 3-phosphate; 2-MLCL(16:0/16:0/16:0/0:0); CDP-DG(14:1(9Z)/16:1(11Z)); CDP-DG(18:0/22:0); CL(14:1(9Z)/16:1(11Z)/18:0/22:0); Coenzyme A; Cytidine monophosphate; Cytidine triphosphate; Glycerol 3-phosphate; Glycerone phosphate; Hydrogen Ion; NADP; NADPH; PA(14:1(9Z)/16:1(11Z)); PG(14:1(9Z)/16:1(11Z)); PGP(14:1(9Z)/16:1(11Z)); Palmityl-CoA; Phosphate; Pyrophosphate; Water

## Summary
The biosynthesis of cardiolipin (CL) begins in the endoplasmic reticulum. Glycerone phosphate interacts with an NADPH resulting in the release of NADP and glycerol 3-phosphate. Glycerol 3-phosphate reacts with glycerol-3-phosphate O-acyltransferase resulting in the release of 1-acyl-sn-glycerol 3-phosphate (lysophosphatidic acid or LysoPA). The resulting compound reacts with an acyl-CoA via lysophosphatidate acyltransferase, resulting in the release of a phosphatidic acid (PA or 1,2-diacyl-sn-glycerol 3-phosphate). Phosphatidic acid is transported to the mitochondrial outer membrane. Once in, it gets transported into the mitochondrial inner membrane. The phosphatidic acid reacts with cytidine triphosphate through a phosphatidate cytidyltransferase resulting in the release of a CDP-diacylglycerol (CDP-DG). The resulting compound reacts with a glycerol 3-phosphate through a CDP-diacylglycerol-glycerol-3-phosphate 3-phosphatidyltransferase resulting in the release of cytidine monophosphate and phosphatidylglycerophosphate (PGP). PGP reacts with phosphatidylglycerophosphatase GEP4 resulting in the release of phosphatidylglycerol (PG). PG reacts with a CDP-DG through a cardiolipin synthase resulting in the release of CL and cytidine monophosphate. Cardiolipin remodelling begins with the removal of an acyl chain to form 1-monolysocardiolipin (1-MLCL) via the lipase Cld1p. This is followed by the enzyme Taz1p transferring an acyl chain from a phospholipid (e.g. phosphatidylcholine) to reform cardiolipin.

## References
PMID 8196651, PMID 7961476, PMID 15210723, PMID 7476212, PMID 8789261, PMID 9169874, PMID 11544256, PMID 8196765, PMID 24374639, PMID 7608137, PMID 1332308, PMID 8972579, PMID 8203164